Tryptophan metabolism in Clostridium butyricum DSM 10702
Subsystem of AGORA 1.03 Clostridium butyricum DSM 10702, a genome-scale metabolic model of Clostridium butyricum DSM 10702. It holds 11 reactions and 13 genes.

- 2 Acetyl-CoA <=> Acetoacetyl-CoA + Coenzyme A in the cytosol. Acetyl Coenzyme A C-Acetyltransferase (EC 2.3.1.9), encoded by g.31994.CDS.2461.
- chorismate + L-glutamine => anthranilate + L-glutamate(1-) + proton + pyruvate in the cytosol. anthranilate synthase (EC 4.1.3.27), encoded by 1316931.3.peg.1936 and (1316931.3.peg.1937 or 1316931.3.peg.309).
- anthranilate + 5-Phospho-alpha-D-ribose 1-diphosphate => Diphosphate + N-(5-Phospho-D-ribosyl)anthranilate in the cytosol. anthranilate phosphoribosyltransferase (EC 2.4.2.18), encoded by 1316931.3.peg.1938.
- N-(5-Phospho-D-ribosyl)anthranilate <=> 1-(2-Carboxyphenylamino)-1-deoxy-D-ribulose 5-phosphate in the cytosol. phosphoribosylanthranilate isomerase (EC 5.3.1.24), encoded by 1316931.3.peg.1940.
- 1-(2-Carboxyphenylamino)-1-deoxy-D-ribulose 5-phosphate + proton => C-(3-Indolyl)-glycerol 3-phosphate + carbon dioxide + Water in the cytosol. indole-3-glycerol-phosphate synthase (EC 4.1.1.48), encoded by 1316931.3.peg.1939.
- C-(3-Indolyl)-glycerol 3-phosphate + L-serine => Glyceraldehyde 3-phosphate + Water + L-tryptophan in the cytosol. tryptophan synthase (indoleglycerol phosphate) (EC 4.2.1.20), encoded by (1316931.3.peg.1941 or 1316931.3.peg.3603) and 1316931.3.peg.3604.
- O2 + L-tryptophan <=> carbon dioxide + Water + Indole-3-acetamide in the cytosol. Tryptophan 2-monooxygenase, encoded by g.31994.CDS.2387.
- 2-Oxoglutarate + L-tryptophan <=> L-glutamate(1-) + Indolepyruvate in the cytosol. tryptophan transaminase (EC 2.6.1.27), encoded by 1316931.3.peg.776 or 1316931.3.peg.1493.
- C-(3-Indolyl)-glycerol 3-phosphate => Glyceraldehyde 3-phosphate + Indole in the cytosol. tryptophan synthase (indoleglycerol phosphate) (EC 4.1.2.8, 4.2.1.20), encoded by (1316931.3.peg.1941 or 1316931.3.peg.3603) and 1316931.3.peg.3604.
- Indole + L-serine => Water + L-tryptophan in the cytosol. tryptophan synthase (indole) (EC 4.2.1.122, 4.2.1.20), encoded by (1316931.3.peg.1941 or 1316931.3.peg.3603) and 1316931.3.peg.3604.
- chorismate + Ammonium => anthranilate + Water + proton + pyruvate in the cytosol. anthranilate synthase 2 (EC 4.1.3.27), encoded by 1316931.3.peg.1936 and (1316931.3.peg.1937 or 1316931.3.peg.309).